Model Exported from COBRA Toolbox (emilpaulitz/PCM): Vitamin B6 metabolism
Organism: an organism or community that the file does not name
12 reactions and 3 genes.

reaction | equation | compartment | EC | gene rule | PMID
R00173: pyridoxal-5'-phosphate phosphohydrolase | H2O, water + Pyridoxal phosphate + 0.393714 prot_Q8RYE9 => Orthophosphate + 2 H+, proton + Pyridoxal | chloroplast | 3.1.3.74 | At2g33255 | -
R00173_REV: pyridoxal-5'-phosphate phosphohydrolase (reversible) | Orthophosphate + 2 H+, proton + Pyridoxal + 0.393714 prot_Q8RYE9 => H2O, water + Pyridoxal phosphate | chloroplast | 3.1.3.74 | At2g33255 | -
R00277: pyridoxamine-5'-phosphate:oxygen oxidoreductase (deaminating) | H2O, water + O2, oxygen + H+, proton + Pyridoxamine phosphate + 0.499798 prot_Q9LTX3 => Pyridoxal phosphate + Hydrogen peroxide + Ammonia | chloroplast | 1.4.3.5 | At5g49970 | -
R01710: pyridoxamine:oxygen oxidoreductase (deaminating) | H2O, water + O2, oxygen + H+, proton + Pyridoxamine + 0.499798 prot_Q9LTX3 => Hydrogen peroxide + Pyridoxal + Ammonia | chloroplast | 1.4.3.5 | At5g49970 | -
R00174: ATP:pyridoxal 5'-phosphotransferase | Adenosine 5-triphosphate + H+, proton + Pyridoxal + 0.447002 prot_standard => Adenosine 5-diphosphate + Pyridoxal phosphate | chloroplast | 2.7.1.35 | - | -
R01708_REV: pyridoxine:NADP+ 4-oxidoreductase (reversible) | NADPH + H+, proton + Pyridoxal + 0.756709 prot_Q56Y42 => NADP+ + Pyridoxine | chloroplast | 1.1.1.65 | At5g53580 | -
R01708: pyridoxine:NADP+ 4-oxidoreductase | NADP+ + Pyridoxine + 3.7271 prot_Q56Y42 => NADPH + H+, proton + Pyridoxal | chloroplast | 1.1.1.65 | At5g53580 | -
R01909: ATP:pyridoxine 5'-phosphotransferase | Adenosine 5-triphosphate + H+, proton + Pyridoxine + 0.447002 prot_standard => Adenosine 5-diphosphate + Pyridoxine phosphate | chloroplast | 2.7.1.35 | - | -
R00278: pyridoxine 5'-phosphate:oxygen oxidoreductase | O2, oxygen + Pyridoxine phosphate + 0.499798 prot_Q9LTX3 => Pyridoxal phosphate + Hydrogen peroxide | chloroplast | 1.4.3.5 | At5g49970 | -
R01911: pyridoxine-5'-phosphate phosphohydrolase | H2O, water + Pyridoxine phosphate + 0.447002 prot_standard => Orthophosphate + 2 H+, proton + Pyridoxine | chloroplast | 3.1.3.74 | - | -
R02493: ATP:pyridoxal 5'-phosphotransferase | Adenosine 5-triphosphate + H+, proton + Pyridoxamine + 0.447002 prot_standard => Adenosine 5-diphosphate + Pyridoxamine phosphate | chloroplast | 2.7.1.35 | - | -
R01710_REV: pyridoxamine:oxygen oxidoreductase (deaminating) (reversible) | Hydrogen peroxide + Pyridoxal + Ammonia + 0.499798 prot_Q9LTX3 => H2O, water + O2, oxygen + H+, proton + Pyridoxamine | chloroplast | 1.4.3.5 | At5g49970 | -